SRR9220035.asm1 (Gibbons-Lab/2021_microbiome_course_data): Nucleotides and nucleic acids
Organism: an organism or community that the file does not name
3 reactions and 2 genes.
The model file names no subsystems; reactions are grouped by the subsystem or pathway that their identifiers have in BiGG, VMH, KEGG or MetaCyc, so a group may be only a fragment of its pathway.

- ATP + N2-Formyl-N1-(5-phospho-D-ribosyl)glycinamide + L-Glutamine + H2O → ADP + 2-(Formamido)-N1-(5-phospho-D-ribosyl)acetamidine + L-Glutamate + 2 H+ + Phosphate in the cytosol. Phosphoribosylformylglycinamidine synthase (EC 6.3.5.3), encoded by k141_31_757.
- ATP + 2-(Formamido)-N1-(5-phospho-D-ribosyl)acetamidine → ADP + 5-amino-1-(5-phospho-D-ribosyl)imidazole + H+ + Phosphate in the cytosol. Phosphoribosylaminoimidazole synthetase (EC 6.3.3.1), encoded by k141_31_761.
- 2 H2O + O2 + Urate → Allantoin + CO2 + Hydrogen peroxide in the cytosol. Uricase (EC 1.7.3.3), no gene assigned.

Genes: k141_31_761, k141_31_757